Pathway: Sulfur cycle - Pandoraea norimbergensis
KEGG pathway pnr01320
Organism: Pandoraea norimbergensis (Prokaryotes > Bacteria > Betaproteobacteria > Pandoraea)
Derived from the reference map by orthology, which does not show that the pathway is active here.
Class: Pathway map

Assimilatory sulfate reduction, sulfate => H2S (module M00176, partly present)
Step 1: Sulfate => Adenylyl sulfate. ATP + Sulfate <=> Diphosphate + Adenylyl sulfate (R00529, EC 2.7.7.4). Catalysed by sulfate adenylyltransferase subunit 1: AT302_00955; sulfate adenylyltransferase subunit 2: AT302_00960.
Step 2: Adenylyl sulfate => 3'-Phosphoadenylyl sulfate. Reaction R00509. No gene is listed for this step.
Step 3: 3'-Phosphoadenylyl sulfate => Sulfite. Thioredoxin + 3'-Phosphoadenylyl sulfate <=> Thioredoxin disulfide + Sulfite + Adenosine 3',5'-bisphosphate (R02021, EC 1.8.4.8). Catalysed by phosphoadenosine phosphosulfate reductase: AT302_00965.
Step 4: Sulfite => Hydrogen sulfide. Hydrogen sulfide + 3 NADP+ + 3 H2O <=> Sulfite + 3 NADPH + 3 H+ (R00858, EC 1.8.1.2). Catalysed by sulfite reductase (NADPH) flavoprotein alpha-component: AT302_17555, AT302_18475, AT302_25770; sulfite reductase (NADPH) hemoprotein beta-component: AT302_17550.

Further reactions
- Thiosulfate => Sulfate. Thiosulfate + 5 H2O + 8 Ferricytochrome c <=> 2 Sulfate + 8 Ferrocytochrome c + 10 H+ (R10151). Catalysed by L-cysteine S-thiosulfotransferase: AT302_07105; L-cysteine S-thiosulfotransferase: AT302_07100; S-sulfosulfanyl-L-cysteine sulfohydrolase: AT302_07090; sulfane dehydrogenase subunit SoxC: AT302_07130; sulfur-oxidizing protein SoxY: AT302_07115; sulfur-oxidizing protein SoxZ: AT302_07110; S-disulfanyl-L-cysteine oxidoreductase SoxD: AT302_07125.
- Hydrogen sulfide => Sulfur. Hydrogen sulfide + 2 Ferricytochrome c <=> Sulfur + 2 Ferrocytochrome c + 2 H+ (R09499, EC 1.8.2.3). Catalysed by sulfide dehydrogenase [flavocytochrome c] flavoprotein chain: AT302_07145.
- Hydrogen sulfide => L-Cysteine. O-Acetyl-L-serine + Hydrogen sulfide <=> L-Cysteine + Acetate (R00897, EC 2.5.1.47). Catalysed by cysteine synthase: AT302_11460.

Modules complete in this genome
- Cysteine biosynthesis, serine => cysteine (M00021)
- Sulfur oxidation, SOX system, thiosulfate => sulfate (M00595)
